A KEGG organism pathway
Organism: Gaoshiqia hydrogeniformans (Prokaryotes > Bacteria > Bacteroidota > Gaoshiqia)
The steps and any description are KEGG's general ones. This genome's genes are matched to them by orthology.
Only part of this genome's gene assignments is listed here.

[Reaction sequence 1 (genes listed for only part of it)]
1) IMP => N6-(1,2-Dicarboxyethyl)-AMP. Reaction R01135.
2) N6-(1,2-Dicarboxyethyl)-AMP => AMP. N6-(1,2-Dicarboxyethyl)-AMP <=> Fumarate + AMP (R01083, EC 4.3.2.2). Catalysed by adenylosuccinate lyase: purB (ACOIT5_21250).
3) AMP <=> ADP. ATP + AMP <=> 2 ADP (R00127, EC 2.7.4.3). Catalysed by adenylate kinase: ACOIT5_11495.
4) ADP <=> ATP. ATP + NDP <=> ADP + Nucleoside triphosphate (R00331, EC 2.7.4.6). Catalysed by nucleoside-diphosphate kinase: ndk (ACOIT5_16095).

[Reaction sequence 2 (genes listed for only part of it)]
1) ADP => dADP. Reaction R02017.
2) dADP <=> dATP. ATP + dADP <=> ADP + dATP (R01137, EC 2.7.4.6). Catalysed by nucleoside-diphosphate kinase: ndk.
3) New starting compound: GDP => dGDP. Reaction R02019.
4) dGDP <=> dGTP. ATP + dGDP <=> ADP + dGTP (R01857, EC 2.7.4.6). Catalysed by nucleoside-diphosphate kinase: ndk.
5) New starting compound: CDP => dCDP. Reaction R02024.
6) dCDP <=> dCTP. ATP + dCDP <=> ADP + dCTP (R02326, EC 2.7.4.6). Catalysed by nucleoside-diphosphate kinase: ndk.
7) New starting compound: UDP <=> dUDP. Reaction R02018.
8) dUDP <=> dUTP. ATP + dUDP <=> ADP + dUTP (R02331, EC 2.7.4.6). Catalysed by nucleoside-diphosphate kinase: ndk.

[Reaction sequence 3 (genes listed for only part of it)]
1) IMP => Xanthosine 5'-phosphate. IMP + NAD+ + H2O <=> Xanthosine 5'-phosphate + NADH + H+ (R01130, EC 1.1.1.205). Catalysed by IMP dehydrogenase: ACOIT5_17090.
2) Xanthosine 5'-phosphate => GMP. Reaction R01230 or R01231.
3) GMP <=> GDP. ATP + GMP <=> ADP + GDP (R00332, EC 2.7.4.8). Catalysed by guanylate kinase: gmk (ACOIT5_13425).
4) GDP <=> GTP. ATP + GDP <=> ADP + GTP (R00330, EC 2.7.4.6). Catalysed by nucleoside-diphosphate kinase: ndk.

[Reaction sequence 4 (genes listed for only part of it)]
1) UMP <=> UDP. ATP + UMP <=> ADP + UDP (R00158, EC 2.7.4.22). Catalysed by uridylate kinase: pyrH (ACOIT5_05525).
2) UDP <=> UTP. ATP + UDP <=> ADP + UTP (R00156, EC 2.7.4.6). Catalysed by nucleoside-diphosphate kinase: ndk.
3) UTP => CTP. Reaction R00571 or R00573.
4) CTP <=> CDP. ATP + CDP <=> ADP + CTP (R00570, EC 2.7.4.6). Catalysed by nucleoside-diphosphate kinase: ndk.

[Further reactions]
- dUTP => dUMP. dUTP + H2O <=> dUMP + Diphosphate (R02100, EC 3.6.1.23). Catalysed by dUTP diphosphatase: dut (ACOIT5_07500).
- dTDP <=> dTTP. ATP + dTDP <=> ADP + dTTP (R02093, EC 2.7.4.6). Catalysed by nucleoside-diphosphate kinase: ndk.
- IMP => Inosine. IMP + H2O <=> Inosine + Orthophosphate (R01126, EC 3.1.3.5). Catalysed by 5'/3'-nucleotidase: surE (ACOIT5_13125).
- AMP => Adenosine. AMP + H2O <=> Adenosine + Orthophosphate (R00183, EC 3.1.3.5). Catalysed by 5'/3'-nucleotidase: surE.
- GMP => Guanosine. GMP + H2O <=> Guanosine + Orthophosphate (R01227, EC 3.1.3.5). Catalysed by 5'/3'-nucleotidase: surE.
- dGTP => Deoxyguanosine. dGTP + H2O <=> Deoxyguanosine + Triphosphate (R01856, EC 3.1.5.1). Catalysed by dGTPase: ACOIT5_08415.
- dGMP => Deoxyguanosine. dGMP + H2O <=> Deoxyguanosine + Orthophosphate (R01968, EC 3.1.3.5). Catalysed by 5'/3'-nucleotidase: surE.
- dGMP <=> dGDP. ATP + dGMP <=> ADP + dGDP (R02090, EC 2.7.4.8). Catalysed by guanylate kinase: gmk.
- Uracil => UMP. UMP + Diphosphate <=> Uracil + 5-Phospho-alpha-D-ribose 1-diphosphate (R00966, EC 2.4.2.9). Catalysed by uracil phosphoribosyltransferase: upp (ACOIT5_10105).
- UMP => Uridine. UMP + H2O <=> Uridine + Orthophosphate (R00963, EC 3.1.3.5). Catalysed by 5'/3'-nucleotidase: surE.
- Uridine => UMP. ATP + Uridine <=> ADP + UMP (R00964, EC 2.7.1.48). Catalysed by uridine kinase: ACOIT5_02750, udk (ACOIT5_20985).
- Uridine => UMP. GTP + Uridine <=> GDP + UMP (R00968, EC 2.7.1.48). Catalysed by uridine kinase: ACOIT5_02750, udk.
- CMP => Cytidine. CMP + H2O <=> Cytidine + Orthophosphate (R00511, EC 3.1.3.5). Catalysed by 5'/3'-nucleotidase: surE.
- Cytidine => CMP. ATP + Cytidine <=> ADP + CMP (R00513, EC 2.7.1.48). Catalysed by uridine kinase: ACOIT5_02750, udk.
- CMP <=> CDP. ATP + CMP <=> ADP + CDP (R00512, EC 2.7.4.25). Catalysed by CMP/dCMP kinase: cmk (ACOIT5_04125).
- Cytidine => CMP. GTP + Cytidine <=> GDP + CMP (R00517, EC 2.7.1.48). Catalysed by uridine kinase: ACOIT5_02750, udk.
- Cytidine => Uridine. Cytidine + H2O <=> Uridine + Ammonia (R01878, EC 3.5.4.5). Catalysed by cytidine deaminase: ACOIT5_12840.
- dCMP => dUMP. dCMP + H2O <=> dUMP + Ammonia (R01663, EC 3.5.4.12). Catalysed by dCMP deaminase: ACOIT5_06910.
- dUMP => Deoxyuridine. dUMP + H2O <=> Deoxyuridine + Orthophosphate (R02102, EC 3.1.3.5). Catalysed by 5'/3'-nucleotidase: surE.
- dCMP => Deoxycytidine. dCMP + H2O <=> Deoxycytidine + Orthophosphate (R01664, EC 3.1.3.5). Catalysed by 5'/3'-nucleotidase: surE.
- dCMP <=> dCDP. ATP + dCMP <=> ADP + dCDP (R01665, EC 2.7.4.25). Catalysed by CMP/dCMP kinase: cmk.
- Deoxycytidine => Deoxyuridine. Deoxycytidine + H2O <=> Deoxyuridine + Ammonia (R02485, EC 3.5.4.5). Catalysed by cytidine deaminase: ACOIT5_12840.
- dTMP => Thymidine. dTMP + H2O <=> Thymidine + Orthophosphate (R01569, EC 3.1.3.5). Catalysed by 5'/3'-nucleotidase: surE.
- Xanthosine 5'-phosphate => Xanthosine. Xanthosine 5'-phosphate + H2O <=> Xanthosine + Orthophosphate (R02719, EC 3.1.3.5). Catalysed by 5'/3'-nucleotidase: surE.
- dIDP <=> dITP. ATP + dIDP <=> ADP + dITP (R03530, EC 2.7.4.6). Catalysed by nucleoside-diphosphate kinase: ndk.
- 2'-Deoxyinosine 5'-phosphate => Deoxyinosine. 2'-Deoxyinosine 5'-phosphate + H2O <=> Deoxyinosine + Orthophosphate (R12958, EC 3.1.3.5). Catalysed by 5'/3'-nucleotidase: surE.
- IDP <=> ITP. ATP + IDP <=> ADP + ITP (R00722, EC 2.7.4.6). Catalysed by nucleoside-diphosphate kinase: ndk.
- dAMP <=> dADP. ATP + dAMP <=> ADP + dADP (R01547, EC 2.7.4.3). Catalysed by adenylate kinase: ACOIT5_11495.
- dAMP => Deoxyadenosine. dAMP + H2O <=> Deoxyadenosine + Orthophosphate (R02088, EC 3.1.3.5). Catalysed by 5'/3'-nucleotidase: surE.

The pathway described above: Nucleotide metabolism - Gaoshiqia hydrogeniformans
KEGG pathway ghy01232
Class: Pathway map

[Modules complete in this genome]
- Adenine ribonucleotide biosynthesis, IMP => ADP,ATP (M00049)
